Taurine and hypotaurine metabolism - Exiguobacterium sp. AT1b
KEGG pathway eat00430
Organism: Exiguobacterium sp. AT1b (Prokaryotes > Bacteria > Bacilli > Exiguobacterium)
Projected from a reference pathway through KEGG orthologs, so not all of it need apply to this organism.
Class: Metabolism > Metabolism of other amino acids

Phosphate acetyltransferase-acetate kinase pathway, acetyl-CoA => acetate (module M00579, complete in this genome)
Step 1: Acetyl-CoA <=> Acetyl phosphate. Acetyl-CoA + Orthophosphate <=> CoA + Acetyl phosphate (R00230, EC 2.3.1.8). Catalysed by phosphate acetyltransferase: EAT1b_1444.
Step 2: Acetyl phosphate <=> Acetate. ATP + Acetate <=> ADP + Acetyl phosphate (R00315, EC 2.7.2.1). Catalysed by acetate kinase: EAT1b_0684.

Further reactions
- L-Glutamate => 2-Oxoglutarate. L-Glutamate + NAD+ + H2O <=> 2-Oxoglutarate + Ammonia + NADH + H+ (R00243, EC 1.4.1.2). Catalysed by glutamate dehydrogenase: EAT1b_2980.
- L-Alanine <=> Pyruvate. L-Alanine + NAD+ + H2O <=> Pyruvate + Ammonia + NADH + H+ (R00396, EC 1.4.1.1). Catalysed by alanine dehydrogenase: EAT1b_2028.

Modules complete in this genome
- Phosphate acetyltransferase-acetate kinase pathway, acetyl-CoA => acetate (M00579)
